reduced_model_S19 (LewisLabUCSD/iCHO3K): TRANSPORT, PEROXISOMAL
Organism: an organism or community that the file does not name
62 reactions and 26 genes.

reaction | equation | compartment | EC | gene rule | PMID
ACACtx: acetoacetate intracellular transport unknown mechanism | acetoacetate [cytosol] <-> acetoacetate [peroxisome] | several | - | - | -
ACALDtx: acetaldehyde peroxisomal diffusion | acetaldehyde [peroxisome] <-> acetaldehyde [cytosol] | several | - | - | -
ADPtx: ADP transporter, peroxisomal | adp c10h12n5o10p2 [cytosol] <-> adp c10h12n5o10p2 [peroxisome] | several | - | Slc25a17 | -
AGPex: alkyl glycerol phosphate transport | 1-alkyldihydroxyacetone phosphate [cytosol] <-> 1-alkyldihydroxyacetone phosphate [peroxisome] | several | - | - | -
AKGtp: AKG transporter, peroxisome | 2-oxoglutarate [cytosol] <-> 2-oxoglutarate [peroxisome] | several | - | - | -
r1148: Active transport | 2-oxoglutarate [cytosol] + isocitrate [peroxisome] <-> isocitrate [cytosol] + 2-oxoglutarate [peroxisome] | several | - | - | -
r1147: Oxoglutarate/isocitrate carrier, mitochondrial | 2-oxoglutarate [cytosol] + isocitrate [mitochondrion] <-> 2-oxoglutarate [mitochondrion] + isocitrate [cytosol] | several | - | Slc25a1 | -
AMPtp: AMP transporter, peroxisome | amp c10h12n5o7p [cytosol] <-> amp c10h12n5o7p [peroxisome] | several | - | Slc25a17 | -
ASPDxt: D-aspartate transport, peroxisomal | d-aspartate(1-) [peroxisome] <-> d-aspartate(1-) [cytosol] | several | - | - | -
COAtp: coenzyme A transport, peroxisomal | CoA [cytosol] <-> CoA [peroxisome] | several | - | Slc25a17 | -
EDRxns038 | (5z,9e,14z)-(8xi,11r,12s)-11,12-epoxy-8-hydroxyicosa-5,9,14-trienoate [peroxisome] <-> (5z,9e,14z)-(8xi,11r,12s)-11,12-epoxy-8-hydroxyicosa-5,9,14-trienoate [extracellular space] | several | - | Slc27a1 | -
EICOSTETCOAtcx: fatty acid intracellular transport | atp c10h12n5o13p3 [cytosol] + h2o [cytosol] + eicosatetranoyl coenzyme a [cytosol] -> H+ [cytosol] + phosphate [cytosol] + adp c10h12n5o10p2 [cytosol] + eicosatetranoyl-coa; (8z,11z,14z,17z)-eicosatetraenoyl-coa [peroxisome] | several | - | Abcd1 and Abcd2 | -
ETOHtx: ethanol reversible peroxisomal transport | ethanol [cytosol] <-> ethanol [peroxisome] | several | - | - | -
FADH2tx: FADH2 transporter, peroxisomal | FADH2 [cytosol] <-> FADH2 [peroxisome] | several | - | - | -
FADtx: FAD transporter, peroxisomal | FAD [cytosol] <-> FAD [peroxisome] | several | - | Slc25a17 | -
FORMCOAtx: formyl coa transport | formyl-coa(4-) [peroxisome] <-> formyl-coa(4-) [cytosol] | several | - | - | -
FRDPtr: lipid, flip-flop intracellular transport | farnesyl diphosphate [peroxisome] <-> farnesyl diphosphate [endoplasmic reticulum] | several | - | - | -
HEXCCOAtx: fatty acid intracellular transport | hexacosanoyl coa n c260coa c47h82n7o17p3s [cytosol] <-> hexacosanoyl coa n c260coa c47h82n7o17p3s [peroxisome] | several | - | - | -
HMR_1629: 7Alpha-Hydroxycholest-4-En-3-One 12Alpha-Hydroxylase | (25r)-3alpha,7alpha,12alpha-trihydroxy-5beta-cholestan-26-oyl coenzyme a [cytosol] <-> 3alpha,7alpha,12alpha-trihydroxy-5beta-cholestanoyl-coa [peroxisome] | several | - | LOC100770995 | -
HMR_3017 | atp c10h12n5o13p3 [cytosol] + h2o [cytosol] + 13z-eicosenoyl coenzyme a [cytosol] -> H+ [cytosol] + phosphate [cytosol] + adp c10h12n5o10p2 [cytosol] + 13z-eicosenoyl coenzyme a [peroxisome] | several | - | Idh3g or Pdzd4 or Abcd1 or Slc6a8 or Pnck or Dusp9 or Ssr4 or Srpk3 or Bcap31 or Plxnb3 or L1cam | -
HMR_3023: HMR 3023 | 17z-hexacosenoyl coenzyme a [cytosol] -> 17z-hexacosenoyl coenzyme a [peroxisome] | several | - | Abcd1 | -
HXANtx: hypoxanthine diffusion in peroxisome | hypoxanthine [cytosol] -> hypoxanthine [peroxisome] | several | - | - | -
MAL_Ltx: Transport reaction for malate | (s)-malate(2-) [peroxisome] <-> (s)-malate(2-) [cytosol] | several | - | - | -
NADHtpu: NADH transporter, peroxisome | NADH [cytosol] <-> NADH [peroxisome] | several | - | Slc25a17 | -
NADtx: transport of NAD into peroxisome | NAD+ [peroxisome] <-> NAD+ [cytosol] | several | - | - | -
NH4tp: ammonia peroxisomal transport | ammonium [cytosol] <-> ammonium [peroxisome] | several | - | Pxmp2 or Pex11a or LOC100771214 | -
O2Stx: superoxide anion transport via diffusion (peroxisome) | superoxide anion [cytosol] <-> superoxide anion [peroxisome] | several | - | - | -
ODECOAtcx: fatty acid intracellular transport | atp c10h12n5o13p3 [cytosol] + h2o [cytosol] + 9-octadecenoyl-coa; cis-9-octadecenoyl-coa [cytosol] <-> H+ [cytosol] + phosphate [cytosol] + adp c10h12n5o10p2 [cytosol] + 9-octadecenoyl coenzyme a [peroxisome] | several | - | - | -
PItx: Phosphate transporter, peroxisome | phosphate [cytosol] <-> phosphate [peroxisome] | several | - | - | -
PRISTCOAtx: pristcoa peroxisomal transport | pristanoyl-coa; 2,6,10,14-tetramethylpentadecanoyl-coa [peroxisome] <-> pristanoyl-coa; 2,6,10,14-tetramethylpentadecanoyl-coa [cytosol] | several | - | - | -
Rtotaltp: fatty acid intracellular transport | rtotal c [cytosol] <-> rtotal [peroxisome] | several | - | - | -
SCP21x: Sterol carrier protein 2 | phytanoyl-coa(4-) [cytosol] <-> phytanoyl-coa(4-) [peroxisome] | several | - | Scp2 | -
SCP22x: Sterol carrier protein 2 | 4,8 dimethylnonanoyl-coa [cytosol] <-> 4,8 dimethylnonanoyl-coa [peroxisome] | several | - | Scp2 | -
SUCCtp: succinate transporter, peroxisome | succinate [cytosol] <-> succinate [peroxisome] | several | - | - | -
SameRxns136 | spermine(4+) [peroxisome] <-> spermine c10h30n4 [extracellular space] | several | - | - | -
SameRxns137 | spermine dialdehyde [peroxisome] <-> spermine dialdehyde [extracellular space] | several | - | - | -
TETHEX3COAtx: fatty acid intracellular transport | tetracosahexaenoyl coenzyme a [cytosol] <-> tetracosahexaenoyl coenzyme a [peroxisome] | several | - | - | -
TETPENT3COAtx: fatty acid intracellular transport | tetracosapentaenoyl coenzyme a, n-3 [cytosol] <-> tetracosapentaenoyl coenzyme a, n-3 [peroxisome] | several | - | - | -
TETPENT6COAtx: fatty acid intracellular transport | tetracosapentaenoyl coenzyme a, n-6 [cytosol] <-> tetracosapentaenoyl coenzyme a, n-6 [peroxisome] | several | - | - | -
TETTET6COAtx: fatty acid intracellular transport | tetracosatetraenoyl coenzyme a [cytosol] <-> tetracosatetraenoyl coenzyme a [peroxisome] | several | - | - | -
URATEtx: urate export from peroxisome | urate c5h4n4o3 [peroxisome] -> urate c5h4n4o3 [cytosol] | several | - | - | -
r0934: Neurotransmitter:Sodium Symporter (NSS) TCDB:2.A.22.3.3 | taurine c2h7no3s [cytosol] -> taurine c2h7no3s [peroxisome] | several | - | Slc6a6 | -
r0954: MCT 1 Transport reaction | (r)-mevalonate; 3,5-dihydroxy-3-methylvaleric acid [cytosol] <-> (r)-mevalonate; 3,5-dihydroxy-3-methylvaleric acid [peroxisome] | several | - | Slc16a1 | -
r1428: Free diffusion | dihydroxyacetone phosphate [cytosol] <-> dihydroxyacetone phosphate [peroxisome] | several | - | - | -
r2497: ATP-binding Cassette (ABC) TCDB:3.A.1.203.3 | atp c10h12n5o13p3 [cytosol] + h2o [cytosol] + arachidonic acid [cytosol] -> H+ [cytosol] + phosphate [cytosol] + adp c10h12n5o10p2 [cytosol] + arachidonic acid [peroxisome] | several | - | Abca1 | -
r2502: ATP-binding Cassette (ABC) TCDB:3.A.1.203.3 | atp c10h12n5o13p3 [cytosol] + h2o [cytosol] + linoleic coenzyme a [cytosol] -> H+ [cytosol] + phosphate [cytosol] + adp c10h12n5o10p2 [cytosol] + linoleic coenzyme a [peroxisome] | several | - | Abcd1 | -
r2516: Major Facilitator(MFS) TCDB:2.A.1.13.1 | H+ [peroxisome] + (s)-lactate [peroxisome] <-> H+ [cytosol] + (s)-lactate [cytosol] | several | - | Slc16a1 | -
r2517: ATP-binding Cassette (ABC) TCDB:3.A.1.203.1 | atp c10h12n5o13p3 [cytosol] + h2o [cytosol] + 3alpha,7alpha,12alpha-trihydroxy-5beta-cholestanoate [cytosol] -> H+ [cytosol] + phosphate [cytosol] + adp c10h12n5o10p2 [cytosol] + 3alpha,7alpha,12alpha-trihydroxy-5beta-cholestanoate [peroxisome] | several | - | Abcd3 | -
r2518: ATP-binding Cassette (ABC) TCDB:3.A.1.203.1 | atp c10h12n5o13p3 [cytosol] + h2o [cytosol] + 3alpha,7alpha-dihydroxy-5beta-cholestanate [cytosol] -> H+ [cytosol] + phosphate [cytosol] + adp c10h12n5o10p2 [cytosol] + 3alpha,7alpha-dihydroxy-5beta-cholestanate [peroxisome] | several | - | Abcd3 | -
25THCACOAtx: Transport of 25(r)tetrahca coenzyme a, peroxisomal | 25(r)tetrahca coenzyme a [cytosol] <-> 25(r)tetrahca coenzyme a [peroxisome] | several | - | - | -
3724THCOAtx: Transport of 3,7,24thca coenzyme a, peroxisomal | 3,7,24thca coenzyme a [cytosol] <-> 3,7,24thca coenzyme a [peroxisome] | several | - | - | -
HMR_7596 | o-alkylglycerone phosphate(2-) [cytosol] <-> o-alkylglycerone phosphate(2-) [peroxisome] | several | - | - | -
HMR_2575 | 5,8,11,14,17-eicosapentenoic acid [cytosol] <-> 5,8,11,14,17-eicosapentenoic acid [peroxisome] | several | - | - | -
C4tcx: Transport of Bytyrylcarnitine from Peroxisomes | butyryl carnitine [peroxisome] <-> butyryl carnitine [cytosol] | several | - | Slc25a20 | -
C4x: Esterification of Butyrylcoa to Butyrylcarnitine for Transport | butanoyl-coa + l-carnitine <-> CoA + butyryl carnitine | peroxisome | - | Crot | -
C6COAt: Esterification of Of Hexanoylcoa for Transport into Cytosol | l-carnitine + hexanoyl-coa (n-c6:0coa) <-> CoA + hexanoyl carnitine | peroxisome | - | Crot | -
C6CRNtcx: Transport of Hexanoylcarnitine into Cytosol | hexanoyl carnitine [peroxisome] <-> hexanoyl carnitine [cytosol] | several | - | Slc25a20 | -
CRNCAR3tp: carnitine-propcarnitine carrier, peroxisomal | l-carnitine [cytosol] + propionyl-carnitine [peroxisome] -> l-carnitine [peroxisome] + propionyl-carnitine [cytosol] | several | - | - | -
r1006: carnitine/acyl carnitine translocase, peroxisome | l-carnitine [peroxisome] + Malonylcarnitine [cytosol] -> l-carnitine [cytosol] + Malonylcarnitine [peroxisome] | several | - | - | -
r0997: carnitine/acyl carnitine translocase, peroxisome | l-carnitine [cytosol] + octanoyl carnitine [peroxisome] -> l-carnitine [peroxisome] + octanoyl carnitine [cytosol] | several | - | Crot | -
r1003: carnitine/acyl carnitine translocase, peroxisome | l-carnitine [cytosol] + linoleyl carnitine [peroxisome] -> l-carnitine [peroxisome] + linoleyl carnitine [cytosol] | several | - | - | -
r1007: carnitine/acyl carnitine translocase, ER | l-carnitine [cytosol] + c20:4 carnitine [endoplasmic reticulum] <-> l-carnitine [endoplasmic reticulum] + c20:4 carnitine [cytosol] | several | - | - | -

Genes: Slc25a17, Slc25a20, Crot, Slc27a1, Abcd1, Abcd2, LOC100770995, Idh3g, Pdzd4, Slc6a8, Pnck, Dusp9, Ssr4, Srpk3, Bcap31, Plxnb3, L1cam, Pxmp2, Pex11a, LOC100771214, Scp2, Slc6a6, Slc16a1, Slc25a1, Abca1, Abcd3